De Novo Triacylglycerol Biosynthesis TG(24:1(15Z)/20:0/20:3(8Z,11Z,14Z)) (SMP0037092, PW037995)

Organism: Homo sapiens
Category: Metabolic

Summary:
A triglyceride (TG, triacylglycerol, TAG, or triacylglyceride) is an ester derived from glycerol and three fatty acids. Triglycerides are the main constituents of body fat in humans and other animals, as well as vegetable fat. They are also present in the blood to enable the bidirectional transference of adipose fat and blood glucose from the liver, and are a major component of human skin oils. (Wikipedia) De novo biosynthesis of triglycerides is also known as the phosphatidic acid pathway, and it is mainly associated with the liver and adipose tissue. All membrane-localized enzymes are coloured dark green in the image. First, dihydroxyacetone phosphate (or glycerone phosphate) from glycolysis is used by the cytosolic enzyme glycerol-3-phosphate dehydrogenase [NAD(+)] to synthesize sn-glycerol 3-phosphate. Second, the mitochondrial outer membrane enzyme glycerol-3-phosphate acyltransferase esterifies an acyl-group to the sn-1 position of sn-glycerol 3-phosphate to form 1-acyl-sn-glycerol 3-phosphate (lysophosphatidic acid or LPA). The next three steps are localized to the endoplasmic reticulum membrane. The enzyme 1-acyl-sn-glycerol-3-phosphate acyltransferase converts LPA into phosphatidic acid (1,2-diacyl-sn-glycerol 3-phosphate) by esterifying an acyl-group to the sn-2 position of the glycerol backbone. Next, magnesium-dependent phosphatidate phosphatase catalyzes the conversion of phosphatidic acid into diacylglycerol. Last, the enzyme diacylglycerol O-acyltransferase synthesizes triacylglycerol from diacylglycerol and a fatty acyl-CoA.

Reactions:
1. NADH + Dihydroxyacetone phosphate + Hydrogen Ion => NAD + Glycerol 3-phosphate; catalysed by Glycerol-3-phosphate dehydrogenase [NAD(+)], cytoplasmic (GPD1)
2. Nervonoyl-CoA + Glycerol 3-phosphate => Coenzyme A + LPA(24:1(15Z)/0:0); catalysed by Glycerol-3-phosphate acyltransferase 1, mitochondrial (GPAM)
3. Eicosanoyl-CoA + LPA(24:1(15Z)/0:0) => Coenzyme A + PA(24:1(15Z)/20:0); catalysed by 1-acyl-sn-glycerol-3-phosphate acyltransferase alpha (AGPAT1)
4. PA(24:1(15Z)/20:0) + Water => DG(24:1(15Z)/20:0/0:0) + Phosphate; catalysed by Phosphatidate phosphatase LPIN1 (LPIN1)
5. DG(24:1(15Z)/20:0/0:0) + Dihomo-gamma-Linolenoyl-CoA => Coenzyme A + TG(24:1(15Z)/20:0/20:3(8Z,11Z,14Z)); catalysed by Diacylglycerol O-acyltransferase 1 (DGAT1)

Linked pathways:
Glycolysis via Dihydroxyacetone phosphate

Proteins:
Glycerol-3-phosphate acyltransferase 1, mitochondrial (GPAM, Q9HCL2); Glycerol-3-phosphate dehydrogenase [NAD(+)], cytoplasmic (GPD1, P21695); 1-acyl-sn-glycerol-3-phosphate acyltransferase alpha (AGPAT1, Q99943); Diacylglycerol O-acyltransferase 1 (DGAT1, O75907); Phosphatidate phosphatase LPIN1 (LPIN1, Q14693)

Metabolites:
Coenzyme A; DG(24:1(15Z)/20:0/0:0); Dihomo-gamma-Linolenoyl-CoA; Dihydroxyacetone phosphate; Eicosanoyl-CoA; Glycerol 3-phosphate; Hydrogen Ion; LPA(24:1(15Z)/0:0); NAD; NADH; Nervonoyl-CoA; PA(24:1(15Z)/20:0); Phosphate; TG(24:1(15Z)/20:0/20:3(8Z,11Z,14Z)); Water

References:
PMID 18238778, PMID 21873652, PMID 16214399, PMID 8944226, PMID 24549054, PMID 7772607, PMID 14702039, PMID 17974005